BiGGr 562_15210: Glycerophospholipid Metabolism (part 1 of 2)
Organism: Escherichia coli (genome 562.15210)
246 reactions and 24 genes.

1. Glycerophosphodiester phosphodiesterase (Glycerophosphocholine) (GPDDA1), EC 3.1.4.2, 3.1.4.46
   choline alfoscerate + H2O -> choline + sn-glycerol 3-phosphate(2-) + hydron  (cytosol)
   Genes: BDFIMMFB_05013

2. Phosphatidylglycerol synthase (n-C18:0) (__Ecoli_panGEMs__PGSA180)
   CDP-1,2-dioctadecanoylglycerol + sn-glycerol 3-phosphate(2-) -> Phosphatidylglycerophosphate (dioctadecanoyl, n-C18:0) + cytidine 5'-monophosphate(2-) + hydron  (cytosol)
   Genes: BDFIMMFB_01939

3. Phosphatidylglycerol phosphate phosphatase (n-C18:0) (__Ecoli_panGEMs__PGPP180)
   Phosphatidylglycerophosphate (dioctadecanoyl, n-C18:0) + H2O -> Phosphatidylglycerol (dioctadecanoyl, n-C18:0) + phosphate  (cytosol)
   Genes: BDFIMMFB_03508 or BDFIMMFB_02610

4. Lysophospholipase L2 (acyltransferase, 2-acyl-glycerophosphoglycerol, n-C18:0) (__Ecoli_panGEMs__LPLIPAL2ATG180)
   2-Acyl-sn-glycero-3-phosphoglycerol (n-C18:0) + Phosphatidylglycerol (dioctadecanoyl, n-C18:0) -> Acyl phosphatidylglycerol (n-C18:0) + sn-glycero-3-phosphoglycerol(1-)  (cytosol)
   Genes: BDFIMMFB_04596

5. Glycerophosphodiester phosphodiesterase (Glycerophosphoglycerol) (GPDDA4), EC 3.1.4.46
   sn-glycero-3-phosphoglycerol(1-) + H2O -> sn-glycerol 3-phosphate(2-) + glycerol + hydron  (cytosol)
   Genes: BDFIMMFB_05013

6. Glycerol-3-phosphate acyltransferase (C14:1) (__Ecoli_panGEMs__G3PAT141)
   Cis-tetradec-7-enoyl-[acyl-carrier protein] (n-C14:1) + sn-glycerol 3-phosphate(2-) -> 1-tetradec-7-enoyl-sn-glycerol 3-phosphate + Acyl carrier protein  (cytosol)
   Genes: BDFIMMFB_02876 and BDFIMMFB_04355

7. 1-tetradec-7-enoyl-sn-glycerol 3-phosphate O-acyltransferase (n-C14:1) (__Ecoli_panGEMs__AGPAT141)
   1-tetradec-7-enoyl-sn-glycerol 3-phosphate + Cis-tetradec-7-enoyl-[acyl-carrier protein] (n-C14:1) -> Acyl carrier protein + 1,2-ditetradec-7-enoyl-sn-glycerol 3-phosphate  (cytosol)
   Genes: BDFIMMFB_00725

8. CDP-diacylglycerol synthetase (n-C14:1) (__Ecoli_panGEMs__DASYN141)
   1,2-ditetradec-7-enoyl-sn-glycerol 3-phosphate + CTP(4-) + hydron -> CDP-1,2-ditetradec-7-enoylglycerol + diphosphate(3-)  (cytosol)
   Genes: BDFIMMFB_03778

9. CDP-Diacylglycerol pyrophostatase (n-C14:1) (__Ecoli_panGEMs__CDAPPA141)
   CDP-1,2-ditetradec-7-enoylglycerol + H2O -> 1,2-ditetradec-7-enoyl-sn-glycerol 3-phosphate + cytidine 5'-monophosphate(2-) + 2 hydron  (cytosol)
   Genes: BDFIMMFB_04487

10. Phosphatidate phosphatase (n-C14:1) (__Ecoli_panGEMs__PAPA141)
   1,2-ditetradec-7-enoyl-sn-glycerol 3-phosphate + H2O -> 1,2-di-(7Z-tetradecenoyl)-sn-glycerol + phosphate  (cytosol)
   Genes: BDFIMMFB_02610

11. Diacylglycerol kinase (n-C14:1) (__Ecoli_panGEMs__DAGK141)
   1,2-di-(7Z-tetradecenoyl)-sn-glycerol + ATP(4-) -> 1,2-ditetradec-7-enoyl-sn-glycerol 3-phosphate + ADP(3-) + hydron  (cytosol)
   Genes: BDFIMMFB_04354

12. CDP-diacylglycerol synthetase (n-C16:0) (DASYN160), EC 2.7.7.41
   CTP(4-) + hydron + 1,2-dihexadecanoyl-sn-glycerol-3-phosphate(2-) -> CDP-dipalmitoyl-sn-glycerol(2-) + diphosphate(3-)  (cytosol)
   Genes: BDFIMMFB_03778

13. CDP-Diacylglycerol pyrophostatase (n-C16:0) (CDAPPA160), EC 3.6.1.26
   CDP-dipalmitoyl-sn-glycerol(2-) + H2O -> cytidine 5'-monophosphate(2-) + 2 hydron + 1,2-dihexadecanoyl-sn-glycerol-3-phosphate(2-)  (cytosol)
   Genes: BDFIMMFB_04487

14. CDP-diacylglycerol synthetase (n-C16:1) (__Ecoli_panGEMs__DASYN161)
   1,2-dihexadec-9-enoyl-sn-glycerol 3-phosphate + CTP(4-) + hydron -> CDP-1,2-dihexadec-9-enoylglycerol + diphosphate(3-)  (cytosol)
   Genes: BDFIMMFB_03778

15. CDP-Diacylglycerol pyrophostatase (n-C16:1) (__Ecoli_panGEMs__CDAPPA161)
   CDP-1,2-dihexadec-9-enoylglycerol + H2O -> 1,2-dihexadec-9-enoyl-sn-glycerol 3-phosphate + cytidine 5'-monophosphate(2-) + 2 hydron  (cytosol)
   Genes: BDFIMMFB_04487

16. Phosphatidate phosphatase (n-C16:1) (__Ecoli_panGEMs__PAPA161)
   1,2-dihexadec-9-enoyl-sn-glycerol 3-phosphate + H2O -> 1,2-di-palmitoleoyl-2-sn-glycerol + phosphate  (cytosol)
   Genes: BDFIMMFB_02610

17. Diacylglycerol kinase (n-C16:1) (__Ecoli_panGEMs__DAGK161)
   1,2-di-palmitoleoyl-2-sn-glycerol + ATP(4-) -> 1,2-dihexadec-9-enoyl-sn-glycerol 3-phosphate + ADP(3-) + hydron  (cytosol)
   Genes: BDFIMMFB_04354

18. CDP-diacylglycerol synthetase (n-C18:1) (__Ecoli_panGEMs__DASYN181)
   1,2-dioctadec-11-enoyl-sn-glycerol 3-phosphate + CTP(4-) + hydron -> CDP-1,2-dioctadec-11-enoylglycerol + diphosphate(3-)  (cytosol)
   Genes: BDFIMMFB_03778

19. CDP-Diacylglycerol pyrophostatase (n-C18:1) (__Ecoli_panGEMs__CDAPPA181)
   CDP-1,2-dioctadec-11-enoylglycerol + H2O -> 1,2-dioctadec-11-enoyl-sn-glycerol 3-phosphate + cytidine 5'-monophosphate(2-) + 2 hydron  (cytosol)
   Genes: BDFIMMFB_04487

20. Phosphatidate phosphatase (n-C18:1) (__Ecoli_panGEMs__PAPA181)
   1,2-dioctadec-11-enoyl-sn-glycerol 3-phosphate + H2O -> 1,2-di-[(11Z)-octadecenoyl]glycerol + phosphate  (cytosol)
   Genes: BDFIMMFB_02610

21. Diacylglycerol kinase (n-C18:1) (__Ecoli_panGEMs__DAGK181)
   1,2-di-[(11Z)-octadecenoyl]glycerol + ATP(4-) -> 1,2-dioctadec-11-enoyl-sn-glycerol 3-phosphate + ADP(3-) + hydron  (cytosol)
   Genes: BDFIMMFB_04354

22. CDP-diacylglycerol synthetase (n-C14:0) (__Ecoli_panGEMs__DASYN140)
   CTP(4-) + hydron + 1,2-dimyrsitoylphosphatidate(2-) -> CDP-1,2-ditetradecanoylglycerol + diphosphate(3-)  (cytosol)
   Genes: BDFIMMFB_03778

23. Phosphatidylserine syntase (n-C14:0) (__Ecoli_panGEMs__PSSA140)
   CDP-1,2-ditetradecanoylglycerol + L-serine -> Phosphatidylserine (ditetradecanoyl, n-C14:0) + cytidine 5'-monophosphate(2-) + hydron  (cytosol)
   Genes: BDFIMMFB_01212

24. Phosphatidylserine decarboxylase (n-C14:0) (__Ecoli_panGEMs__PSD140)
   Phosphatidylserine (ditetradecanoyl, n-C14:0) + hydron -> Phosphatidylethanolamine (ditetradecanoyl, n-C14:0) + CO2  (cytosol)
   Genes: BDFIMMFB_04203

25. CDP-diacylglycerol synthetase (n-C18:0) (__Ecoli_panGEMs__DASYN180)
   1,2-dioctadecanoyl-sn-glycerol 3-phosphate + CTP(4-) + hydron -> CDP-1,2-dioctadecanoylglycerol + diphosphate(3-)  (cytosol)
   Genes: BDFIMMFB_03778

26. Phosphatidylserine syntase (n-C18:0) (__Ecoli_panGEMs__PSSA180)
   CDP-1,2-dioctadecanoylglycerol + L-serine -> Phosphatidylserine (dioctadecanoyl, n-C18:0) + cytidine 5'-monophosphate(2-) + hydron  (cytosol)
   Genes: BDFIMMFB_01212

27. Phosphatidylserine decarboxylase (n-C18:0) (__Ecoli_panGEMs__PSD180)
   Phosphatidylserine (dioctadecanoyl, n-C18:0) + hydron -> CO2 + 1,2-distearoylphosphatidylethanolamine zwitterion  (cytosol)
   Genes: BDFIMMFB_04203

28. aldose reductase (acetol) (ALR4x)
   hydroxyacetone + hydron + NADH(2-) -> (R)-propane-1,2-diol + NAD(1-)  (cytosol)
   Genes: BDFIMMFB_04458

29. Phosphatidylserine decarboxylase (n-C16:0) (__Ecoli_panGEMs__PSD160)
   Phosphatidylserine (dihexadecanoyl, n-C16:0) + hydron -> CO2 + 1,2-dihexadecanoyl-sn-glycero-3-phosphoethanolamine zwitterion  (cytosol)
   Genes: BDFIMMFB_04203

30. Phosphatidylserine decarboxylase (n-C16:1) (__Ecoli_panGEMs__PSD161)
   Phosphatidylserine (dihexadec-9-enoyl, n-C16:1) + hydron -> Phosphatidylethanolamine (dihexadec-9enoyl, n-C16:1) + CO2  (cytosol)
   Genes: BDFIMMFB_04203

31. Cyclopropane fatty acid synthase (Phosphatidylethanolamine, n-C16:0) (__Ecoli_panGEMs__CFAS160E)
   Phosphatidylethanolamine (dihexadec-9enoyl, n-C16:1) + 2 (S)-S-adenosyl-L-methionine -> Cyclopropane phosphatidylethanolamine (dihexadec-9,10-cyclo-anoyl, n-C16:0 cyclo) + 2 S-adenosyl-L-homocysteine zwitterion + 2 hydron  (cytosol)
   Genes: BDFIMMFB_02239

32. Phosphatidylserine decarboxylase (n-C14:1) (__Ecoli_panGEMs__PSD141)
   Phosphatidylserine (ditetradec-7-enoyl, n-C14:1) + hydron -> Phosphatidylethanolamine (ditetradec-7-enoyl, n-C14:1) + CO2  (cytosol)
   Genes: BDFIMMFB_04203

33. Phosphatidylserine decarboxylase (n-C12:0) (__Ecoli_panGEMs__PSD120)
   Phosphatidylserine (didodecanoyl, n-C12:0) + hydron -> Phosphatidylethanolamine (didodecanoyl, n-C12:0) + CO2  (cytosol)
   Genes: BDFIMMFB_04203

34. CDP-diacylglycerol synthetase (n-C12:0) (__Ecoli_panGEMs__DASYN120)
   1,2-didodecanoyl-sn-glycerol 3-phosphate + CTP(4-) + hydron -> CDP-1,2-didodecanoylglycerol + diphosphate(3-)  (cytosol)
   Genes: BDFIMMFB_03778

35. Phosphatidylglycerol synthase (n-C12:0) (__Ecoli_panGEMs__PGSA120)
   CDP-1,2-didodecanoylglycerol + sn-glycerol 3-phosphate(2-) -> Phosphatidylglycerophosphate (didodecanoyl, n-C12:0) + cytidine 5'-monophosphate(2-) + hydron  (cytosol)
   Genes: BDFIMMFB_01939

36. Phosphatidylglycerol phosphate phosphatase (n-C14:0) (__Ecoli_panGEMs__PGPP120)
   Phosphatidylglycerophosphate (didodecanoyl, n-C12:0) + H2O -> Phosphatidylglycerol (didodecanoyl, n-C12:0) + phosphate  (cytosol)
   Genes: BDFIMMFB_03508 or BDFIMMFB_02610

37. Lysophospholipase L2 (acyltransferase, 2-acyl-glycerophosphoglycerol, n-C12:0) (__Ecoli_panGEMs__LPLIPAL2ATG120)
   2-Acyl-sn-glycero-3-phosphoglycerol (n-C12:0) + Phosphatidylglycerol (didodecanoyl, n-C12:0) -> Acyl phosphatidylglycerol (n-C12:0) + sn-glycero-3-phosphoglycerol(1-)  (cytosol)
   Genes: BDFIMMFB_04596

38. Lysophospholipase L2 (acyltransferase, 2-acyl-glycerophosphoethanolamine, n-C12:0) (__Ecoli_panGEMs__LPLIPAL2ATE120)
   2-Acyl-sn-glycero-3-phosphoethanolamine (n-C12:0) + Phosphatidylglycerol (didodecanoyl, n-C12:0) -> Acyl phosphatidylglycerol (n-C12:0) + glycerophosphatidylethanolamine  (cytosol)
   Genes: BDFIMMFB_04596

39. Glycerophosphodiester phosphodiesterase (Glycerophosphoethanolamine) (GPDDA2), EC 3.1.4.2, 3.1.4.46
   glycerophosphatidylethanolamine + H2O -> ethanolaminium(1+) + sn-glycerol 3-phosphate(2-) + hydron  (cytosol)
   Genes: BDFIMMFB_05013

40. Glycerol-3-phosphate acyltransferase (C18:1) (__Ecoli_panGEMs__G3PAT181)
   Cis-octadec-11-enoyl-[acyl-carrier protein] (n-C18:1) + sn-glycerol 3-phosphate(2-) -> 1-octadec-11-enoyl-sn-glycerol 3-phosphate + Acyl carrier protein  (cytosol)
   Genes: BDFIMMFB_02876 and BDFIMMFB_04355

41. 1-octadec-7-enoyl-sn-glycerol 3-phosphate O-acyltransferase (n-C18:1) (__Ecoli_panGEMs__AGPAT181)
   1-octadec-11-enoyl-sn-glycerol 3-phosphate + Cis-octadec-11-enoyl-[acyl-carrier protein] (n-C18:1) -> Acyl carrier protein + 1,2-dioctadec-11-enoyl-sn-glycerol 3-phosphate  (cytosol)
   Genes: BDFIMMFB_00725

42. Phosphatidylglycerol synthase (n-C14:1) (__Ecoli_panGEMs__PGSA141)
   CDP-1,2-ditetradec-7-enoylglycerol + sn-glycerol 3-phosphate(2-) -> Phosphatidylglycerophosphate (ditetradec-7-enoyl, n-C14:1) + cytidine 5'-monophosphate(2-) + hydron  (cytosol)
   Genes: BDFIMMFB_01939

43. Phosphatidylglycerol phosphate phosphatase (n-C14:1) (__Ecoli_panGEMs__PGPP141)
   Phosphatidylglycerophosphate (ditetradec-7-enoyl, n-C14:1) + H2O -> Phosphatidylglycerol (ditetradec-7-enoyl, n-C14:1) + phosphate  (cytosol)
   Genes: BDFIMMFB_03508 or BDFIMMFB_02610

44. Lysophospholipase L2 (acyltransferase, 2-acyl-glycerophosphoglycerol, n-C14:1) (__Ecoli_panGEMs__LPLIPAL2ATG141)
   2-Acyl-sn-glycero-3-phosphoglycerol (n-C14:1) + Phosphatidylglycerol (ditetradec-7-enoyl, n-C14:1) -> Acyl phosphatidylglycerol (n-C14:1) + sn-glycero-3-phosphoglycerol(1-)  (cytosol)
   Genes: BDFIMMFB_04596

45. Lysophospholipase L2 (acyltransferase, 2-acyl-glycerophosphoethanolamine, n-C14:1) (__Ecoli_panGEMs__LPLIPAL2ATE141)
   2-Acyl-sn-glycero-3-phosphoethanolamine (n-C14:1) + Phosphatidylglycerol (ditetradec-7-enoyl, n-C14:1) -> Acyl phosphatidylglycerol (n-C14:1) + glycerophosphatidylethanolamine  (cytosol)
   Genes: BDFIMMFB_04596

46. Phosphatidylserine decarboxylase (n-C18:1) (__Ecoli_panGEMs__PSD181)
   Phosphatidylserine (dioctadec-11-enoyl, n-C18:1) + hydron -> Phosphatidylethanolamine (dioctadec-11-enoyl, n-C18:1) + CO2  (cytosol)
   Genes: BDFIMMFB_04203

47. Cyclopropane fatty acid synthase (Phosphatidylethanolamine, n-C18:0) (__Ecoli_panGEMs__CFAS180E)
   Phosphatidylethanolamine (dioctadec-11-enoyl, n-C18:1) + 2 (S)-S-adenosyl-L-methionine -> Cyclopropane phosphatidylethanolamine (dioctadec-11,12-cyclo-anoyl, n-C18:0 cyclo) + 2 S-adenosyl-L-homocysteine zwitterion + 2 hydron  (cytosol)
   Genes: BDFIMMFB_02239

48. Acyl-(acyl carrier protein):phosphate acyltransferase (C14:0) (__Ecoli_panGEMs__ACPPAT140)
   Myristoyl-ACP (n-C14:0ACP) + hydron + phosphate -> Acyl carrier protein + Tetradecanoyl-phosphate (n-C14:0)  (cytosol)
   Genes: BDFIMMFB_02876 and BDFIMMFB_02880

49. Acyl-phosphate:glycerol-3-phosphate acyltransferase (C14:0) (__Ecoli_panGEMs__APG3PAT140)
   Tetradecanoyl-phosphate (n-C14:0) + sn-glycerol 3-phosphate(2-) -> 1-tetradecanoyl-sn-glycerol 3-phosphate + hydron + phosphate  (cytosol)
   Genes: BDFIMMFB_00678

50. 1-tetradecanoyl-sn-glycerol 3-phosphate O-acyltransferase (n-C14:0) (__Ecoli_panGEMs__AGPAT140)
   1-tetradecanoyl-sn-glycerol 3-phosphate + Myristoyl-ACP (n-C14:0ACP) -> Acyl carrier protein + 1,2-dimyrsitoylphosphatidate(2-)  (cytosol)
   Genes: BDFIMMFB_00725

51. Phosphatidate phosphatase (n-C14:0) (PAPA140)
   H2O + 1,2-dimyrsitoylphosphatidate(2-) -> 1,2 ditetradecanoylglycerol + phosphate  (cytosol)
   Genes: BDFIMMFB_02610

52. diacylglycerol kinase (n-C14:0) (DAGK140)
   1,2 ditetradecanoylglycerol + ATP(4-) -> ADP(3-) + hydron + 1,2-dimyrsitoylphosphatidate(2-)  (cytosol)
   Genes: BDFIMMFB_04354

53. Acyl-(acyl carrier protein):phosphate acyltransferase (C14:1) (__Ecoli_panGEMs__ACPPAT141)
   Cis-tetradec-7-enoyl-[acyl-carrier protein] (n-C14:1) + hydron + phosphate -> Acyl carrier protein + Tetradecanoyl-phosphate (n-C14:1)  (cytosol)
   Genes: BDFIMMFB_02876 and BDFIMMFB_02880

54. Acyl-phosphate:glycerol-3-phosphate acyltransferase (C14:1) (__Ecoli_panGEMs__APG3PAT141)
   Tetradecanoyl-phosphate (n-C14:1) + sn-glycerol 3-phosphate(2-) -> 1-tetradec-7-enoyl-sn-glycerol 3-phosphate + hydron + phosphate  (cytosol)
   Genes: BDFIMMFB_00678

55. Acyl-(acyl carrier protein):phosphate acyltransferase (C16:1) (__Ecoli_panGEMs__ACPPAT161)
   Cis-hexadec-9-enoyl-[acyl-carrier protein] (n-C16:1) + hydron + phosphate -> Acyl carrier protein + Hexadecanoyl-phosphate (n-C16:1)  (cytosol)
   Genes: BDFIMMFB_02876 and BDFIMMFB_02880

56. Acyl-phosphate:glycerol-3-phosphate acyltransferase (C16:1) (__Ecoli_panGEMs__APG3PAT161)
   Hexadecanoyl-phosphate (n-C16:1) + sn-glycerol 3-phosphate(2-) -> 1-hexadec-9-enoyl-sn-glycerol 3-phosphate + hydron + phosphate  (cytosol)
   Genes: BDFIMMFB_00678

57. 1-hexadec-7-enoyl-sn-glycerol 3-phosphate O-acyltransferase (n-C16:1) (__Ecoli_panGEMs__AGPAT161)
   1-hexadec-9-enoyl-sn-glycerol 3-phosphate + Cis-hexadec-9-enoyl-[acyl-carrier protein] (n-C16:1) -> Acyl carrier protein + 1,2-dihexadec-9-enoyl-sn-glycerol 3-phosphate  (cytosol)
   Genes: BDFIMMFB_00725

58. Acyl-(acyl carrier protein):phosphate acyltransferase (C18:0) (__Ecoli_panGEMs__ACPPAT180)
   Octadecanoyl-ACP (n-C18:0ACP) + hydron + phosphate -> Acyl carrier protein + Octadecanoyl-phosphate (n-C18:0)  (cytosol)
   Genes: BDFIMMFB_02876 and BDFIMMFB_02880

59. Acyl-phosphate:glycerol-3-phosphate acyltransferase (C18:0) (__Ecoli_panGEMs__APG3PAT180)
   Octadecanoyl-phosphate (n-C18:0) + sn-glycerol 3-phosphate(2-) -> 1-stearoyl-sn-glycero-3-phosphate(2-) + hydron + phosphate  (cytosol)
   Genes: BDFIMMFB_00678

60. 1-octadecanoyl-sn-glycerol 3-phosphate O-acyltransferase (n-C18:0) (__Ecoli_panGEMs__AGPAT180)
   1-stearoyl-sn-glycero-3-phosphate(2-) + Octadecanoyl-ACP (n-C18:0ACP) -> Acyl carrier protein + 1,2-dioctadecanoyl-sn-glycerol 3-phosphate  (cytosol)
   Genes: BDFIMMFB_00725

61. Phosphatidate phosphatase (n-C18:0) (__Ecoli_panGEMs__PAPA180)
   1,2-dioctadecanoyl-sn-glycerol 3-phosphate + H2O -> 1,2-dioctadecanoyl-sn-glycerol + phosphate  (cytosol)
   Genes: BDFIMMFB_02610

62. Diacylglycerol kinase (n-C18:0) (__Ecoli_panGEMs__DAGK180)
   1,2-dioctadecanoyl-sn-glycerol + ATP(4-) -> 1,2-dioctadecanoyl-sn-glycerol 3-phosphate + ADP(3-) + hydron  (cytosol)
   Genes: BDFIMMFB_04354

63. Acyl-(acyl carrier protein):phosphate acyltransferase (C12:0) (__Ecoli_panGEMs__ACPPAT120)
   Dodecanoyl-ACP (n-C12:0ACP) + hydron + phosphate -> Acyl carrier protein + Dodecanoly-phosphate (n-C12:0)  (cytosol)
   Genes: BDFIMMFB_02876 and BDFIMMFB_02880

64. Acyl-phosphate:glycerol-3-phosphate acyltransferase (C12:0) (__Ecoli_panGEMs__APG3PAT120)
   Dodecanoly-phosphate (n-C12:0) + sn-glycerol 3-phosphate(2-) -> 1-lauroyl-sn-glycerol 3-phosphate(2-) + hydron + phosphate  (cytosol)
   Genes: BDFIMMFB_00678

65. 1-tetradecanoyl-sn-glycerol 3-phosphate O-acyltransferase (n-C12:0) (__Ecoli_panGEMs__AGPAT120)
   1-lauroyl-sn-glycerol 3-phosphate(2-) + Dodecanoyl-ACP (n-C12:0ACP) -> Acyl carrier protein + 1,2-didodecanoyl-sn-glycerol 3-phosphate  (cytosol)
   Genes: BDFIMMFB_00725

66. Phosphatidate phosphatase (n-C12:0) (__Ecoli_panGEMs__PAPA120)
   1,2-didodecanoyl-sn-glycerol 3-phosphate + H2O -> 1,2-dilauroyl-sn-glycerol + phosphate  (cytosol)
   Genes: BDFIMMFB_02610

67. Diacylglycerol kinase (n-C12:0) (__Ecoli_panGEMs__DAGK120)
   1,2-dilauroyl-sn-glycerol + ATP(4-) -> 1,2-didodecanoyl-sn-glycerol 3-phosphate + ADP(3-) + hydron  (cytosol)
   Genes: BDFIMMFB_04354

68. Acyl-(acyl carrier protein):phosphate acyltransferase (C16:0) (__Ecoli_panGEMs__ACPPAT160)
   Palmitoyl-ACP (n-C16:0ACP) + hydron + phosphate -> Acyl carrier protein + Hexadecanoyl-phosphate (n-C16:0)  (cytosol)
   Genes: BDFIMMFB_02876 and BDFIMMFB_02880

69. Acylphosphatase (C16:0) (__Ecoli_panGEMs__APH160)
   Hexadecanoyl-phosphate (n-C16:0) + H2O -> 2 hydron + hexadecanoate + phosphate  (cytosol)
   Genes: BDFIMMFB_02986

70. Acyl-(acyl carrier protein):phosphate acyltransferase (C18:1) (__Ecoli_panGEMs__ACPPAT181)
   Cis-octadec-11-enoyl-[acyl-carrier protein] (n-C18:1) + hydron + phosphate -> Acyl carrier protein + Octadecanoyl-phosphate (n-C18:1)  (cytosol)
   Genes: BDFIMMFB_02876 and BDFIMMFB_02880

71. Acyl-phosphate:glycerol-3-phosphate acyltransferase (C18:1) (__Ecoli_panGEMs__APG3PAT181)
   Octadecanoyl-phosphate (n-C18:1) + sn-glycerol 3-phosphate(2-) -> 1-octadec-11-enoyl-sn-glycerol 3-phosphate + hydron + phosphate  (cytosol)
   Genes: BDFIMMFB_00678

72. Acylphosphatase (C18:1) (__Ecoli_panGEMs__APH181)
   Octadecanoyl-phosphate (n-C18:1) + H2O -> 2 hydron + oleate + phosphate  (cytosol)
   Genes: BDFIMMFB_02986

73. 2-acyl-glycerophospho-glycerol acyltransferase (n-C18:1) (__Ecoli_panGEMs__2AGPGAT181)
   2-Acyl-sn-glycero-3-phosphoglycerol (n-C18:1) + ATP(4-) + oleate -> Phosphatidylglycerol (dioctadec-11-enoyl, n-C18:1) + adenosine 5'-monophosphate(2-) + diphosphate(3-)  (cytosol)
   Genes: BDFIMMFB_00972

74. Lysophospholipase L2 (acyltransferase, 2-acyl-glycerophosphoglycerol, n-C18:1) (__Ecoli_panGEMs__LPLIPAL2ATG181)
   2-Acyl-sn-glycero-3-phosphoglycerol (n-C18:1) + Phosphatidylglycerol (dioctadec-11-enoyl, n-C18:1) -> Acyl phosphatidylglycerol (n-C18:1) + sn-glycero-3-phosphoglycerol(1-)  (cytosol)
   Genes: BDFIMMFB_04596

75. Lysophospholipase L2 (acyltransferase, 2-acyl-glycerophosphoethanolamine, n-C18:1) (__Ecoli_panGEMs__LPLIPAL2ATE181)
   2-Acyl-sn-glycero-3-phosphoethanolamine (n-C18:1) + Phosphatidylglycerol (dioctadec-11-enoyl, n-C18:1) -> Acyl phosphatidylglycerol (n-C18:1) + glycerophosphatidylethanolamine  (cytosol)
   Genes: BDFIMMFB_04596

76. Cyclopropane fatty acid synthase (Phosphatidylglycerol, n-C18:0) (__Ecoli_panGEMs__CFAS180G)
   Phosphatidylglycerol (dioctadec-11-enoyl, n-C18:1) + 2 (S)-S-adenosyl-L-methionine -> Cyclopropane phosphatidylglycerol (dioctadec-11,12-cyclo-anoyl, n-C18:0 cyclo) + 2 S-adenosyl-L-homocysteine zwitterion + 2 hydron  (cytosol)
   Genes: BDFIMMFB_02239

77. 2-acyl-glycerophospho-ethanolamine acyltransferase (n-C18:1) (__Ecoli_panGEMs__2AGPEAT181)
   2-Acyl-sn-glycero-3-phosphoethanolamine (n-C18:1) + ATP(4-) + oleate -> Phosphatidylethanolamine (dioctadec-11-enoyl, n-C18:1) + adenosine 5'-monophosphate(2-) + diphosphate(3-)  (cytosol)
   Genes: BDFIMMFB_00972

78. 2-acyl-glycerophospho-ethanolamine acyltransferase (n-C16:0) (2AGPEAT160), EC 2.3.1.40
   2-hexadecanoyl-sn-glycero-3-phosphoethanolamine zwitterion + ATP(4-) + hexadecanoate -> adenosine 5'-monophosphate(2-) + 1,2-dihexadecanoyl-sn-glycero-3-phosphoethanolamine zwitterion + diphosphate(3-)  (cytosol)
   Genes: BDFIMMFB_00972

79. 2-acyl-glycerophospho-glycerol acyltransferase (n-C16:0) (__Ecoli_panGEMs__2AGPGAT160)
   2-Acyl-sn-glycero-3-phosphoglycerol (n-C16:0) + ATP(4-) + hexadecanoate -> Phosphatidylglycerol (dihexadecanoyl, n-C16:0) + adenosine 5'-monophosphate(2-) + diphosphate(3-)  (cytosol)
   Genes: BDFIMMFB_00972

80. Lysophospholipase L2 (acyltransferase, 2-acyl-glycerophosphoglycerol, n-C16:0) (__Ecoli_panGEMs__LPLIPAL2ATG160)
   2-Acyl-sn-glycero-3-phosphoglycerol (n-C16:0) + Phosphatidylglycerol (dihexadecanoyl, n-C16:0) -> Acyl phosphatidylglycerol (n-C16:0) + sn-glycero-3-phosphoglycerol(1-)  (cytosol)
   Genes: BDFIMMFB_04596

81. Lysophospholipase L2 (acyltransferase, 2-acyl-glycerophosphoethanolamine, n-C16:0) (__Ecoli_panGEMs__LPLIPAL2ATE160)
   2-hexadecanoyl-sn-glycero-3-phosphoethanolamine zwitterion + Phosphatidylglycerol (dihexadecanoyl, n-C16:0) -> Acyl phosphatidylglycerol (n-C16:0) + glycerophosphatidylethanolamine  (cytosol)
   Genes: BDFIMMFB_04596

82. Acyl-phosphate:glycerol-3-phosphate acyltransferase (C16:0) (__Ecoli_panGEMs__APG3PAT160)
   Hexadecanoyl-phosphate (n-C16:0) + sn-glycerol 3-phosphate(2-) -> 1-palmitoyl-sn-glycerol 3-phosphate(2-) + hydron + phosphate  (cytosol)
   Genes: BDFIMMFB_00678

83. 1-hexadecanoyl-sn-glycerol 3-phosphate O-acyltransferase (n-C16:0) (__Ecoli_panGEMs__AGPAT160)
   1-palmitoyl-sn-glycerol 3-phosphate(2-) + Palmitoyl-ACP (n-C16:0ACP) -> Acyl carrier protein + 1,2-dihexadecanoyl-sn-glycerol-3-phosphate(2-)  (cytosol)
   Genes: BDFIMMFB_00725

84. Phosphatidate phosphatase (n-C16:0) (PAPA160), EC 3.1.3.4
   H2O + 1,2-dihexadecanoyl-sn-glycerol-3-phosphate(2-) -> 1,2-dipalmitoyl-sn-glycerol + phosphate  (cytosol)
   Genes: BDFIMMFB_02610

85. diacylglycerol kinase (n-C16:0) (DAGK160), EC 2.7.1.107
   1,2-dipalmitoyl-sn-glycerol + ATP(4-) -> ADP(3-) + hydron + 1,2-dihexadecanoyl-sn-glycerol-3-phosphate(2-)  (cytosol)
   Genes: BDFIMMFB_04354

86. Acylphosphatase (C12:0) (__Ecoli_panGEMs__APH120)
   Dodecanoly-phosphate (n-C12:0) + H2O -> dodecanoate + 2 hydron + phosphate  (cytosol)
   Genes: BDFIMMFB_02986

87. 2-acyl-glycerophospho-ethanolamine acyltransferase (n-C12:0) (__Ecoli_panGEMs__2AGPEAT120)
   2-Acyl-sn-glycero-3-phosphoethanolamine (n-C12:0) + ATP(4-) + dodecanoate -> Phosphatidylethanolamine (didodecanoyl, n-C12:0) + adenosine 5'-monophosphate(2-) + diphosphate(3-)  (cytosol)
   Genes: BDFIMMFB_00972

88. 2-acyl-glycerophospho-glycerol acyltransferase (n-C12:0) (__Ecoli_panGEMs__2AGPGAT120)
   2-Acyl-sn-glycero-3-phosphoglycerol (n-C12:0) + ATP(4-) + dodecanoate -> Phosphatidylglycerol (didodecanoyl, n-C12:0) + adenosine 5'-monophosphate(2-) + diphosphate(3-)  (cytosol)
   Genes: BDFIMMFB_00972

89. Acylphosphatase (C18:0) (__Ecoli_panGEMs__APH180)
   Octadecanoyl-phosphate (n-C18:0) + H2O -> 2 hydron + octadecanoate + phosphate  (cytosol)
   Genes: BDFIMMFB_02986

90. 2-acyl-glycerophospho-glycerol acyltransferase (n-C18:0) (__Ecoli_panGEMs__2AGPGAT180)
   2-Acyl-sn-glycero-3-phosphoglycerol (n-C18:0) + ATP(4-) + octadecanoate -> Phosphatidylglycerol (dioctadecanoyl, n-C18:0) + adenosine 5'-monophosphate(2-) + diphosphate(3-)  (cytosol)
   Genes: BDFIMMFB_00972

91. Lysophospholipase L2 (acyltransferase, 2-acyl-glycerophosphoethanolamine, n-C18:0) (__Ecoli_panGEMs__LPLIPAL2ATE180)
   2-octadecanoyl-sn-glycero-3-phosphoethanolamine + Phosphatidylglycerol (dioctadecanoyl, n-C18:0) -> Acyl phosphatidylglycerol (n-C18:0) + glycerophosphatidylethanolamine  (cytosol)
   Genes: BDFIMMFB_04596

92. 2-acyl-glycerophospho-ethanolamine acyltransferase (n-C18:0) (2AGPEAT180), EC 2.3.1.40
   2-octadecanoyl-sn-glycero-3-phosphoethanolamine + ATP(4-) + octadecanoate -> adenosine 5'-monophosphate(2-) + 1,2-distearoylphosphatidylethanolamine zwitterion + diphosphate(3-)  (cytosol)
   Genes: BDFIMMFB_00972

93. Acylphosphatase (C16:1) (__Ecoli_panGEMs__APH161)
   Hexadecanoyl-phosphate (n-C16:1) + H2O -> 2 hydron + palmitoleate + phosphate  (cytosol)
   Genes: BDFIMMFB_02986

94. 2-acyl-glycerophospho-ethanolamine acyltransferase (n-C16:1) (__Ecoli_panGEMs__2AGPEAT161)
   2-Acyl-sn-glycero-3-phosphoethanolamine (n-C16:1) + ATP(4-) + palmitoleate -> Phosphatidylethanolamine (dihexadec-9enoyl, n-C16:1) + adenosine 5'-monophosphate(2-) + diphosphate(3-)  (cytosol)
   Genes: BDFIMMFB_00972

95. 2-acyl-glycerophospho-glycerol acyltransferase (n-C16:1) (__Ecoli_panGEMs__2AGPGAT161)
   2-Acyl-sn-glycero-3-phosphoglycerol (n-C16:1) + ATP(4-) + palmitoleate -> Phosphatidylglycerol (dihexadec-9-enoyl, n-C16:1) + adenosine 5'-monophosphate(2-) + diphosphate(3-)  (cytosol)
   Genes: BDFIMMFB_00972

96. Lysophospholipase L2 (acyltransferase, 2-acyl-glycerophosphoglycerol, n-C16:1) (__Ecoli_panGEMs__LPLIPAL2ATG161)
   2-Acyl-sn-glycero-3-phosphoglycerol (n-C16:1) + Phosphatidylglycerol (dihexadec-9-enoyl, n-C16:1) -> Acyl phosphatidylglycerol (n-C16:1) + sn-glycero-3-phosphoglycerol(1-)  (cytosol)
   Genes: BDFIMMFB_04596

97. Cyclopropane fatty acid synthase (Phosphatidylglycerol, n-C16:0) (__Ecoli_panGEMs__CFAS160G)
   Phosphatidylglycerol (dihexadec-9-enoyl, n-C16:1) + 2 (S)-S-adenosyl-L-methionine -> Cyclopropane phosphatidylglycerol (dihexadec-9,10-cyclo-anoyl, n-C16:0 cyclo) + 2 S-adenosyl-L-homocysteine zwitterion + 2 hydron  (cytosol)
   Genes: BDFIMMFB_02239

98. Lysophospholipase L2 (acyltransferase, 2-acyl-glycerophosphoethanolamine, n-C16:1) (__Ecoli_panGEMs__LPLIPAL2ATE161)
   2-Acyl-sn-glycero-3-phosphoethanolamine (n-C16:1) + Phosphatidylglycerol (dihexadec-9-enoyl, n-C16:1) -> Acyl phosphatidylglycerol (n-C16:1) + glycerophosphatidylethanolamine  (cytosol)
   Genes: BDFIMMFB_04596

99. Acylphosphatase (C14:1) (__Ecoli_panGEMs__APH141)
   Tetradecanoyl-phosphate (n-C14:1) + H2O -> 2 hydron + phosphate + myristoleate  (cytosol)
   Genes: BDFIMMFB_02986

100. 2-acyl-glycerophospho-ethanolamine acyltransferase (n-C14:1) (__Ecoli_panGEMs__2AGPEAT141)
   2-Acyl-sn-glycero-3-phosphoethanolamine (n-C14:1) + ATP(4-) + myristoleate -> Phosphatidylethanolamine (ditetradec-7-enoyl, n-C14:1) + adenosine 5'-monophosphate(2-) + diphosphate(3-)  (cytosol)
   Genes: BDFIMMFB_00972

101. 2-acyl-glycerophospho-glycerol acyltransferase (n-C14:1) (__Ecoli_panGEMs__2AGPGAT141)
   2-Acyl-sn-glycero-3-phosphoglycerol (n-C14:1) + ATP(4-) + myristoleate -> Phosphatidylglycerol (ditetradec-7-enoyl, n-C14:1) + adenosine 5'-monophosphate(2-) + diphosphate(3-)  (cytosol)
   Genes: BDFIMMFB_00972

102. Acylphosphatase (C14:0) (__Ecoli_panGEMs__APH140)
   Tetradecanoyl-phosphate (n-C14:0) + H2O -> 2 hydron + phosphate + tetradecanoate  (cytosol)
   Genes: BDFIMMFB_02986

103. 2-acyl-glycerophospho-ethanolamine acyltransferase (n-C14:0) (__Ecoli_panGEMs__2AGPEAT140)
   PE(0:0/14:0) + ATP(4-) + tetradecanoate -> Phosphatidylethanolamine (ditetradecanoyl, n-C14:0) + adenosine 5'-monophosphate(2-) + diphosphate(3-)  (cytosol)
   Genes: BDFIMMFB_00972

104. 2-acyl-glycerophospho-glycerol acyltransferase (n-C14:0) (__Ecoli_panGEMs__2AGPGAT140)
   2-Acyl-sn-glycero-3-phosphoglycerol (n-C14:0) + ATP(4-) + tetradecanoate -> Phosphatidylglycerol (ditetradecanoyl, n-C14:0) + adenosine 5'-monophosphate(2-) + diphosphate(3-)  (cytosol)
   Genes: BDFIMMFB_00972

105. Lysophospholipase L2 (acyltransferase, 2-acyl-glycerophosphoglycerol, n-C14:0) (__Ecoli_panGEMs__LPLIPAL2ATG140)
   2-Acyl-sn-glycero-3-phosphoglycerol (n-C14:0) + Phosphatidylglycerol (ditetradecanoyl, n-C14:0) -> Acyl phosphatidylglycerol (n-C14:0) + sn-glycero-3-phosphoglycerol(1-)  (cytosol)
   Genes: BDFIMMFB_04596

106. Lysophospholipase L2 (acyltransferase, 2-acyl-glycerophosphoethanolamine, n-C14:0) (__Ecoli_panGEMs__LPLIPAL2ATE140)
   PE(0:0/14:0) + Phosphatidylglycerol (ditetradecanoyl, n-C14:0) -> Acyl phosphatidylglycerol (n-C14:0) + glycerophosphatidylethanolamine  (cytosol)
   Genes: BDFIMMFB_04596

107. Glycerol-3-phosphate acyltransferase (C14:0) (__Ecoli_panGEMs__G3PAT140)
   Myristoyl-ACP (n-C14:0ACP) + sn-glycerol 3-phosphate(2-) -> 1-tetradecanoyl-sn-glycerol 3-phosphate + Acyl carrier protein  (cytosol)
   Genes: BDFIMMFB_02876 and BDFIMMFB_04355

108. Glycerol-3-phosphate acyltransferase (C16:0) (__Ecoli_panGEMs__G3PAT160)
   Palmitoyl-ACP (n-C16:0ACP) + sn-glycerol 3-phosphate(2-) -> 1-palmitoyl-sn-glycerol 3-phosphate(2-) + Acyl carrier protein  (cytosol)
   Genes: BDFIMMFB_02876 and BDFIMMFB_04355

109. Glycerol-3-phosphate acyltransferase (C16:1) (__Ecoli_panGEMs__G3PAT161)
   Cis-hexadec-9-enoyl-[acyl-carrier protein] (n-C16:1) + sn-glycerol 3-phosphate(2-) -> 1-hexadec-9-enoyl-sn-glycerol 3-phosphate + Acyl carrier protein  (cytosol)
   Genes: BDFIMMFB_02876 and BDFIMMFB_04355

110. Phosphatidylglycerol synthase (n-C16:0) (__Ecoli_panGEMs__PGSA160)
   CDP-dipalmitoyl-sn-glycerol(2-) + sn-glycerol 3-phosphate(2-) -> Phosphatidylglycerophosphate (dihexadecanoyl, n-C16:0) + cytidine 5'-monophosphate(2-) + hydron  (cytosol)
   Genes: BDFIMMFB_01939

111. Phosphatidylglycerol phosphate phosphatase (n-C16:0) (__Ecoli_panGEMs__PGPP160)
   Phosphatidylglycerophosphate (dihexadecanoyl, n-C16:0) + H2O -> Phosphatidylglycerol (dihexadecanoyl, n-C16:0) + phosphate  (cytosol)
   Genes: BDFIMMFB_03508 or BDFIMMFB_02610

112. Phosphatidylglycerol synthase (n-C16:1) (__Ecoli_panGEMs__PGSA161)
   CDP-1,2-dihexadec-9-enoylglycerol + sn-glycerol 3-phosphate(2-) -> Phosphatidylglycerophosphate (dihexadec-9-enoyl, n-C16:1) + cytidine 5'-monophosphate(2-) + hydron  (cytosol)
   Genes: BDFIMMFB_01939

113. Phosphatidylglycerol phosphate phosphatase (n-C16:1) (__Ecoli_panGEMs__PGPP161)
   Phosphatidylglycerophosphate (dihexadec-9-enoyl, n-C16:1) + H2O -> Phosphatidylglycerol (dihexadec-9-enoyl, n-C16:1) + phosphate  (cytosol)
   Genes: BDFIMMFB_03508 or BDFIMMFB_02610

114. Phosphatidylglycerol synthase (n-C14:0) (__Ecoli_panGEMs__PGSA140)
   CDP-1,2-ditetradecanoylglycerol + sn-glycerol 3-phosphate(2-) -> Phosphatidylglycerophosphate (ditetradecanoyl, n-C14:0) + cytidine 5'-monophosphate(2-) + hydron  (cytosol)
   Genes: BDFIMMFB_01939

115. Phosphatidylglycerol phosphate phosphatase (n-C14:0) (__Ecoli_panGEMs__PGPP140)
   Phosphatidylglycerophosphate (ditetradecanoyl, n-C14:0) + H2O -> Phosphatidylglycerol (ditetradecanoyl, n-C14:0) + phosphate  (cytosol)
   Genes: BDFIMMFB_03508 or BDFIMMFB_02610

116. Phosphatidylglycerol synthase (n-C18:1) (__Ecoli_panGEMs__PGSA181)
   CDP-1,2-dioctadec-11-enoylglycerol + sn-glycerol 3-phosphate(2-) -> Phosphatidylglycerophosphate (dioctadec-11-enoyl, n-C18:1) + cytidine 5'-monophosphate(2-) + hydron  (cytosol)
   Genes: BDFIMMFB_01939

117. Phosphatidylglycerol phosphate phosphatase (n-C18:1) (__Ecoli_panGEMs__PGPP181)
   Phosphatidylglycerophosphate (dioctadec-11-enoyl, n-C18:1) + H2O -> Phosphatidylglycerol (dioctadec-11-enoyl, n-C18:1) + phosphate  (cytosol)
   Genes: BDFIMMFB_02610 or BDFIMMFB_03508

118. Glycerol-3-phosphate acyltransferase (C18:0) (__Ecoli_panGEMs__G3PAT180)
   Octadecanoyl-ACP (n-C18:0ACP) + sn-glycerol 3-phosphate(2-) -> 1-stearoyl-sn-glycero-3-phosphate(2-) + Acyl carrier protein  (cytosol)
   Genes: BDFIMMFB_02876 and BDFIMMFB_04355

119. Glycerol-3-phosphate acyltransferase (C12:0) (__Ecoli_panGEMs__G3PAT120)
   Dodecanoyl-ACP (n-C12:0ACP) + sn-glycerol 3-phosphate(2-) -> 1-lauroyl-sn-glycerol 3-phosphate(2-) + Acyl carrier protein  (cytosol)
   Genes: BDFIMMFB_02876 and BDFIMMFB_04355

120. CDP-Diacylglycerol pyrophostatase (n-C12:0) (__Ecoli_panGEMs__CDAPPA120)
   CDP-1,2-didodecanoylglycerol + H2O -> 1,2-didodecanoyl-sn-glycerol 3-phosphate + cytidine 5'-monophosphate(2-) + 2 hydron  (cytosol)
   Genes: BDFIMMFB_04487

121. Phosphatidylserine syntase (n-C12:0) (__Ecoli_panGEMs__PSSA120)
   CDP-1,2-didodecanoylglycerol + L-serine -> Phosphatidylserine (didodecanoyl, n-C12:0) + cytidine 5'-monophosphate(2-) + hydron  (cytosol)
   Genes: BDFIMMFB_01212